One subsystem of gapseq_com (YunliEricHsieh/IMIC), a genome-scale metabolic model of an organism or community that the file does not name: 4 reactions and 7 genes.
The model file names no subsystems; reactions are grouped by the subsystem or pathway that their identifiers have in BiGG, VMH, KEGG or MetaCyc, so a group may be only a fragment of its pathway.

reaction | equation | compartment | EC | gene rule | PMID
S-(2-Hydroxyacyl)glutathione hydrolase | H2O-c0 + S-(2-Hydroxyacyl)glutathione-c0 => GSH-c0 + 2-Hydroxy carboxylate-c0 | c 8 | - | HLX50_10285 | -
(R)-S-Lactoylglutathione methylglyoxal-lyase (isomerizing) | 2-Oxopropanal-c0 + GSH-c0 => (R)-S-Lactoylglutathione-c0 | c 8 | - | HLX50_17880 | -
(R)-S-Lactoylglutathione hydrolase | (R)-S-Lactoylglutathione-c0 + H2O-c0 => H+-c0 + GSH-c0 + D-Lactate-c0 | c 8 | - | - | -
(R)-S-Lactoylglutathione methylglyoxal-lyase (isomerizing) | (R)-S-Lactoylglutathione-c0 => 2-Oxopropanal-c0 + GSH-c0 | c 8 | - | HLX50_05355 or HLX50_09775 or HLX50_10420 or HLX50_18945 or HLX50_19225 | -

Subsystem: methylglyoxal degradation I